Fructose and mannose metabolism in Lactiplantibacillus plantarum
Subsystem of Lactobacillus plantarum strain Nizo2484 (Tjmoutinho/Lactobacillus), a genome-scale metabolic model of Lactiplantibacillus plantarum. It holds 9 reactions and 12 genes.
The model file names no subsystems; reactions are grouped by the subsystem or pathway that their identifiers have in BiGG, VMH, KEGG or MetaCyc, so a group may be only a fragment of its pathway.

1. D-sorbitol-6-phosphate:NAD 2-oxidoreductase, EC 1.1.1.140
   NAD + Sorbitol 6-phosphate ⇌ NADH + H+ + D-fructose-6-phosphate  (cytosol)
   Genes: (1590_._203_._peg_._1619 or 1590_._203_._peg_._1650) or (1590_._203_._peg_._1619 or 1590_._203_._peg_._1650)

2. ATP:6-deoxy-L-galactose 1-phosphotransferase, EC 2.7.1.52
   ATP + L-Fucose ⇌ ADP + H+ + L-Fucose 1-phosphate  (cytosol)
   Genes: 1590_._203_._peg_._3259

3. ATP:D-fructose 1-phosphotransferase, EC 2.7.1.3
   ATP + D-Fructose ⇌ ADP + H+ + D-fructose-1-phosphate  (cytosol)
   Genes: 1590_._203_._peg_._2093

4. ATP:D-fructose-1-phosphate 6-phosphotransferase, EC 2.7.1.56
   ATP + D-fructose-1-phosphate ⇌ ADP + H+ + D-fructose-1,6-bisphosphate  (cytosol)
   Genes: 1590_._203_._peg_._3259 or 1590_._203_._peg_._1511

5. D-Fructose 1-phosphate D-glyceraldehyde-3-phosphate-lyase, EC 4.1.2.13
   D-fructose-1-phosphate ⇌ Glycerone-phosphate + D-Glyceraldehyde  (cytosol)
   Genes: 1590_._203_._peg_._1078

6. L-Rhamnulose-1-phosphate lactaldehyde-lyase, EC 4.1.2.19
   L-Rhamnulose 1-phosphate ⇌ Glycerone-phosphate + L-Lactaldehyde  (cytosol)
   Genes: 1590_._203_._peg_._1590 or (1590_._203_._peg_._1561 or 1590_._203_._peg_._3077)

7. ATP:D-glyceraldehyde 3-phosphotransferase, EC 2.7.1.28
   ATP + D-Glyceraldehyde ⇌ ADP + H+ + Glyceraldehyde3-phosphate  (cytosol)
   Genes: 1590_._203_._peg_._829

8. L-Rhamnose ketol-isomerase, EC 5.3.1.14
   L-Rhamnose ⇌ L-Rhamnulose  (cytosol)
   Genes: 1590_._203_._peg_._1591 or 1590_._203_._peg_._1591

9. ATP:L-rhamnulose 1-phosphotransferase, EC 2.7.1.5
   ATP + L-Rhamnulose ⇌ ADP + H+ + L-Rhamnulose 1-phosphate  (cytosol)
   Genes: 1590_._203_._peg_._1593

Genes: 1590_._203_._peg_._829, 1590_._203_._peg_._3259, 1590_._203_._peg_._1511, 1590_._203_._peg_._1593, 1590_._203_._peg_._1619, 1590_._203_._peg_._1650, 1590_._203_._peg_._2093, 1590_._203_._peg_._1078, 1590_._203_._peg_._1591, 1590_._203_._peg_._1590, 1590_._203_._peg_._1561, 1590_._203_._peg_._3077